Gut microbiome atlas model msp_1052: genome-scale metabolic model of Bacteroidales bacterium 52 46 (metagenomic species pangenome msp_1052)
An automatically built model of a metagenomic species pangenome from the Human Gut Microbiome Atlas. It has no gene rules.

The model has 1536 reactions, 1502 metabolites and 0 genes. Metabolites by compartment: cytosol 1359, boundary 142, extracellularC 1.
The model file names no subsystems; reactions are grouped by the subsystem or pathway that their identifiers have in BiGG, VMH, KEGG or MetaCyc, so a group may be only a fragment of its pathway.

Subsystems (reactions, genes):
- Reactions with no subsystem: 476, 0
- Transport: 153, 0
- Exchange and demand reactions: 134, 0
- Purine metabolism: 60, 0
- Pyrimidine metabolism: 47, 0
- Fatty acid biosynthesis: 28, 0
- Glycine, serine and threonine metabolism: 24, 0
- Cysteine and methionine metabolism: 23, 0
- Porphyrin and chlorophyll metabolism: 21, 0
- Alanine, aspartate and glutamate metabolism: 21, 0
- Amino sugar and nucleotide sugar metabolism: 20, 0
- Arginine and proline metabolism: 20, 0
- Galactose metabolism: 18, 0
- Glycolysis / Gluconeogenesis: 17, 0
- Phenylalanine, tyrosine and tryptophan biosynthesis: 17, 0
- Aminoacyl-tRNA biosynthesis: 17, 0
- Starch and sucrose metabolism: 16, 0
- Nicotinate and nicotinamide metabolism: 16, 0
- Terpenoid backbone biosynthesis: 16, 0
- Lysine biosynthesis: 15, 0
- One carbon pool by folate: 14, 0
- Pantothenate and CoA biosynthesis: 13, 0
- Folate biosynthesis: 12, 0
- Ubiquinone and other terpenoid-quinone biosynthesis: 12, 0
- Valine, leucine and isoleucine biosynthesis: 12, 0
- Pentose phosphate pathway: 12, 0
- Lipopolysaccharide biosynthesis: 12, 0
- Drug metabolism - other enzymes: 12, 0
- Glycerolipid metabolism: 11, 0
- Riboflavin metabolism: 10, 0
- Pyruvate metabolism: 10, 0
- Fructose and mannose metabolism: 10, 0
- Fatty Acid Degradation: 9, 0
- Thiamine metabolism: 9, 0
- Peptidoglycan biosynthesis: 9, 0
- Pentose and glucuronate interconversions: 8, 0
- Valine, leucine and isoleucine degradation: 8, 0
- Histidine metabolism: 8, 0
- Vitamin B6 metabolism: 7, 0
- Streptomycin biosynthesis: 7, 0
- Glyoxylate and dicarboxylate metabolism: 7, 0
- Glycerophospholipid metabolism: 7, 0
- Propanoate metabolism: 6, 0
- Sphingolipid metabolism: 6, 0
- Butanoate metabolism: 6, 0
- Citrate cycle (TCA cycle): 5, 0
- Biotin metabolism: 5, 0
- Inositol phosphate metabolism: 5, 0
- Cyanoamino acid metabolism: 5, 0
- Benzoate degradation: 5, 0
- Xylene degradation: 5, 0
- Fluorobenzoate degradation: 5, 0
- Nitrogen metabolism: 4, 0
- D-Glutamine and D-glutamate metabolism: 4, 0
- Glutathione metabolism: 4, 0
- Sulfur metabolism: 4, 0
- Primary bile acid biosynthesis: 4, 0
- Taurine and hypotaurine metabolism: 3, 0
- beta-Alanine metabolism: 3, 0
- Phenylalanine metabolism: 3, 0
- Tryptophan metabolism: 3, 0
- Aminobenzoate degradation: 3, 0
- Styrene degradation: 3, 0
- Ether lipid metabolism: 3, 0
- Nitrotoluene degradation: 3, 0
- D-Alanine metabolism: 2, 0
- Methane metabolism: 2, 0
- Carbon fixation in photosynthetic organisms: 2, 0
- L-idonate degradation: 2, 0
- Selenocompound metabolism: 2, 0
- Phenylpropanoid biosynthesis: 2, 0
- Butirosin and neomycin biosynthesis: 2, 0
- Polyketide sugar unit biosynthesis: 2, 0
- Lipoic acid metabolism: 2, 0
- (aminomethyl)phosphonate degradation: 1, 0
- nylon-6 oligomer degradation: 1, 0
- pyruvate fermentation to acetate and lactate I: 1, 0
- superoxide radicals degradation: 1, 0
- glucose and glucose-1-phosphate degradation: 1, 0
- superpathway of chorismate metabolism: 1, 0
- S-methyl-5-thio-alpha-D-ribose 1-phosphate degradation II: 1, 0
- choline-O-sulfate degradation: 1, 0
- Fatty acid elongation: 1, 0
- Synthesis and degradation of ketone bodies: 1, 0
- superpathway of (Kdo)2-lipid A biosynthesis: 1, 0
- succinoglycan biosynthesis: 1, 0
- sedoheptulose bisphosphate bypass: 1, 0
- L-lysine biosynthesis I: 1, 0
- L-cysteine degradation III: 1, 0
- Lysine degradation: 1, 0
- superpathway of seleno-compound metabolism: 1, 0
- Steroid hormone biosynthesis: 1, 0
- lactose degradation II: 1, 0
- Dioxin degradation: 1, 0
- poly(ribitol phosphate) wall teichoic acid biosynthesis I (B. subtilis): 1, 0
- Biosynthesis of ansamycins: 1, 0
- Caprolactam degradation: 1, 0
- colanic acid building blocks biosynthesis: 1, 0
- oxalate degradation II: 1, 0
- long-chain fatty acid activation: 1, 0
- N-Glycan biosynthesis: 1, 0
- S-adenosyl-L-methionine cycle I: 1, 0
- Glycosphingolipid biosynthesis - ganglio series: 1, 0
- Penicillin and cephalosporin biosynthesis: 1, 0
- UREA CYCLE: 1, 0
- vancomycin resistance I: 1, 0
- Ascorbate and aldarate metabolism: 1, 0
- Biosynthesis of unsaturated fatty acids: 1, 0
- superpathway of cytosolic glycolysis (plants), pyruvate dehydrogenase and TCA cycle: 1, 0
- superpathway of branched chain amino acid biosynthesis: 1, 0
- spermine and spermidine degradation I: 1, 0
- Flavone and flavonol biosynthesis: 1, 0
- Phosphonate and phosphinate metabolism: 1, 0
- sulfide oxidation III (persulfide dioxygenase): 1, 0
- ketogluconate metabolism: 1, 0
- ATP biosynthesis: 1, 0
- L-leucine degradation I: 1, 0

Biomass reaction Biomass_Bacteria: 54.613 H2O + 59.98 ATP + 0.001787 NAD + 4.5e-05 NADH + 0.000335 NADPH + 0.000112 NADP + 0.000168 CoA + 0.01128 NH3 + 0.000223 FAD + 0.000223 Pyridoxal phosphate + 0.000223 S-Adenosyl-L-methionine + 0.000279 Acetyl-CoA + 0.2557 L-Glutamate + 0.000223 Heme + 0.003008 Mn2+ + 0.5953 Glycine + 0.003008 Zn2+ + 0.4991 L-Alanine + 0.2091 GTP + 0.3334 L-Lysine + 0.2342 L-Aspartate + 0.000223 GSH + 0.00376 Sulfate + 0.2874 L-Arginine + 0.1298 CTP + 0.2557 L-Glutamine + 0.2097 L-Serine + 0.000223 TPP + 0.003008 Cu2+ + 0.1493 L-Methionine + 0.1401 UTP + 0.004512 Ca2+ + 0.05523 L-Tryptophan + 0.18 L-Phenylalanine + 0.134 L-Tyrosine + 3.1e-05 Malonyl-CoA + 9.8e-05 Succinyl-CoA + 0.08899 L-Cysteine + 0.000223 Tetrahydrofolate + 0.004512 Cl- + 0.4378 L-Leucine + 0.02481 dATP + 0.03327 Putrescine + 0.0921 L-Histidine + 0.000223 5-10-Methylenetetrahydrofolate + 0.2148 L-Proline + 0.2342 L-Asparagine + 0.003008 Co2+ + 0.4119 L-Valine + 0.2465 L-Threonine + 0.000223 10-Formyltetrahydrofolate + 0.000223 Chorismate + 0.000223 Riboflavin + 0.02561 dGTP + 0.007519 Mg + 0.006744 Spermidine + 0.2823 L-Isoleucine + 0.000223 5-Methyltetrahydrofolate + 0.02561 dCTP + 0.02481 TTP + 0.000223 Siroheme + 5.5e-05 Bactoprenyl diphosphate + 0.006767 Fe2+ + 0.006767 fe3 + 0.001345 two linked disacharide tripeptide murein units (uncrosslinked, middle of chain) + 0.000605 two disacharide linked murein units, tripeptide crosslinked tetrapeptide (A2pm->D-ala) (middle of chain) + 0.005381 two linked disacharide tetrapeptide murein units (uncrosslinked, middle of chain) + 0.005448 two disacharide linked murein units, tetrapeptide corsslinked tetrapeptide (A2pm->D-ala) (middle of chain) + 0.000673 three disacharide linked murein units (tetrapeptide crosslinked tetrapeptide (A2pm->D-ala) & tetrapeptide corsslinked tetrapeptide (A2pm->D-ala)) (middle of chain) => 59.81 ADP + 58.8062 Phosphate + 0.7498 PPi + 59.81 H+ + Biomass